L-cysteine biosynthesis I in Nostoc punctiforme
Subsystem of Nostoc-punctiforme (paromita98/RECONSTRUCTION-OF-GENOME-SCALE-METABOLIC-MODEL), a genome-scale metabolic model of Nostoc punctiforme. It holds 6 reactions and 7 genes.

1. acetyl-CoA:L-serine O-acetyltransferase, EC 2.3.1.30
   Acetyl-CoA + L-Serine => CoA + O-Acetyl-L-serine  (cytosol)
   Genes: NC_010628_1_528179_528820 or NC_010628_1_6682072_6681425 or NC_010628_1_7110313_7109669

2. O3-acetyl-L-serine:hydrogen-sulfide 2-amino-2-carboxyethyltransferase, EC 2.5.1.47
   O-Acetyl-L-serine + H2S => Acetate + L-Cysteine  (cytosol)
   Genes: NC_010628_1_3477719_3478651 or NC_010628_1_434535_433600 or NC_010628_1_6682783_6683712

3. O3-Acetyl-L-serine acetate-lyase (adding hydrogen sulfide), EC 2.5.1.47
   O-Acetyl-L-serine + H2S2O3 <=> H+ + Acetate + S-sulfocysteine  (cytosol)
   Genes: NC_010628_1_3477719_3478651 or NC_010628_1_434535_433600 or NC_010628_1_6682783_6683712

4. cysteine synthase (Selenide), EC 2.5.1.47
   O-Acetyl-L-serine + Selenide <=> H+ + Acetate + L-Selenocysteine  (cytosol)
   Genes: NC_010628_1_3477719_3478651 or NC_010628_1_434535_433600 or NC_010628_1_6682783_6683712

5. O3-Acetyl-L-serine acetate-lyase (adding hydrogen sulfide), EC 2.5.1.47
   O-Acetyl-L-serine + Selenide => H+ + Acetate + Selenocysteine  (cytosol)
   Genes: NC_010628_1_3477719_3478651 or NC_010628_1_434535_433600 or NC_010628_1_6682783_6683712

6. O3-acetyl-L-serine:thiosulfate 2-amino-2-carboxyethyltransferase (reducing, L-cysteine-forming), EC 2.5.1.47
   O-Acetyl-L-serine + H2S2O3 + trdrd => H+ + Acetate + Sulfite + L-Cysteine + trdox  (cytosol)
   Genes: NC_010628_1_3477719_3478651 or NC_010628_1_434535_433600 or NC_010628_1_6682783_6683712 or NC_010628_1_7942964_7941672